Model Exported from COBRA Toolbox (wosnat/Prochlorococcus_Model): Alanine, aspartate and glutamate metabolism
Organism: Prochlorococcus marinus subsp. pastoris str. CCMP1986
7 reactions and 6 genes.

reaction | equation | compartment | EC | gene rule | PMID
R00546: aspartoacylase | H2O + N-Acetyl-L-aspartate <=> Acetate + L-Aspartate | cytoplasm | - | COBRAProtein87 [PMM0222] | -
R00357: L-Aspartic acid:oxygen oxidoreductase | H2O + Oxygen + L-Aspartate => Ammonia + Hydrogen peroxide + Oxaloacetate | cytoplasm | - | COBRAProtein31 [PMM0100] | -
R00355: L-Aspartate:2-oxoglutarate aminotransferase | L-Glutamate + Oxaloacetate => 2-Oxoglutarate + L-Aspartate | cytoplasm | - | COBRAProtein260 [PMM0674] | -
R00485: L-Asparagine amidohydrolase | ATP + Ammonia + L-Aspartate => Diphosphate + AMP + L-Asparagine | cytoplasm | - | COBRAProtein301 [PMM0821] | -
R00489: L-aspartate 1-carboxy-lyase (beta-alanine-forming) | L-Aspartate => CO2 + beta-Alanine | cytoplasm | - | - | -
R00369: L-Alanine:glyoxylate aminotransferase | L-Alanine + Glyoxylate <=> Pyruvate + Glycine | cytoplasm | - | COBRAProtein335 [PMM0919] | -
R00768: L-glutamine:D-fructose-6-phosphate isomerase | L-Glutamine + D-Fructose 6-phosphate => L-Glutamate + D-Glucosamine 6-phosphate | cytoplasm | - | COBRAProtein521 [PMM1606] | -